D-galactarate degradation II in Phycisphaera mikurensis
Subsystem of Phycisphaera-mikurensis (paromita98/RECONSTRUCTION-OF-GENOME-SCALE-METABOLIC-MODEL), a genome-scale metabolic model of Phycisphaera mikurensis. It holds 3 reactions and 2 genes.

1. galactarate hydro-lyase (5-dehydro-4-deoxy-D-glucarate-forming) (rxn03887_c0), EC 4.2.1.42
   D-Mucic acid => H2O + 5-Dehydro-4-deoxy-D-glucarate  (cytosol)
   KEGG R05608; MetaNetX MNXR99955

2. 5-Dehydro-4-deoxy-D-glucarate hydro-lyase (decarboxylating) (rxn01634_c0), EC 4.2.1.41
   H+ + 5-Dehydro-4-deoxy-D-glucarate => CO2 + H2O + 2,5-Dioxopentanoate  (cytosol)
   KEGG R02279; MetaNetX MNXR107425

3. 2,5-dioxopentanoate:NADP+ 5-oxidoreductase (rxn00196_c0), EC 1.2.1.26
   H2O + NADP + 2,5-Dioxopentanoate <=> 2 H+ + 2-Oxoglutarate + NADPH  (cytosol)
   Genes: NC_017080_1_1053940_1055418 or NC_017080_1_3040676_3042100
   KEGG R00264; MetaNetX MNXR106443